One subsystem of Path2Models BMID000000140885, a genome-scale metabolic model of Vibrio cholerae serotype O1 (strain ATCC 39315 / El Tor Inaba N16961): 2 reactions and 2 genes.
The model assigns no subsystems; reactions are grouped by the KEGG pathway of their KEGG reaction, so a group may be only a fragment of its pathway. Arrows are two-way because the pipeline did not curate directions.

1. R07809_c, EC 3.2.1.52
   H2O + MNXM9280 <-> N-acetyl-D-galactosamine + MNXM9325  (intracellular)
   Genes: VC0613 or VC2217
   KEGG R07809

2. R07810_c, EC 3.2.1.52
   H2O + MNXM7904 <-> N-acetyl-D-galactosamine + MNXM9325  (intracellular)
   Genes: VC0613 or VC2217
   KEGG R07810

Genes: VC0613, VC2217

Subsystem: Glycosaminoglycan degradation